Citric Acid Cycle in an organism or community that the file does not name
Subsystem of Automatically generated model for Zebrafish-Skin-dko - Zebrafish-Skin-dko (SimonLammmm/ad-pd-retinoid), a genome-scale metabolic model of an organism or community that the file does not name. It holds 19 reactions.
The model file names no subsystems; reactions are grouped by the subsystem or pathway that their identifiers have in BiGG, VMH, KEGG or MetaCyc, so a group may be only a fragment of its pathway.

1. (S)-malate:NAD+ oxidoreductase [cytosol] (MDH), EC 1.1.1.37
   NAD+ + L-Malate <-> NADH + Oxaloacetate + H+  (cytoplasm)

2. ITP:oxaloacetate carboxy-lyase (adding ITP; phosphoenolpyruvate-forming); [cytosol] (OAACLi), EC 4.1.1.32
   Oxaloacetate + ITP -> CO2 + Phosphoenolpyruvate + IDP  (cytoplasm)

3. (S)-malate:NAD+ oxidoreductase [mitochondria] (MDHm), EC 1.1.1.37
   NAD+ + L-Malate <-> NADH + Oxaloacetate + H+  (mitochondrial matrix)

4. acetyl-CoA:oxaloacetate C-acetyltransferase (thioester-hydrolysing) [mitochondria] (CSm), EC 2.3.3.1
   H2O + Acetyl-CoA + Oxaloacetate -> CoA + Citrate  (mitochondrial matrix)

5. citrate hydroxymutase [mitochondria] (ACONTm), EC 4.2.1.3
   Citrate <-> Isocitrate  (mitochondrial matrix)

6. Isocitrate:NAD+ oxidoreductase (decarboxylating) [mitochondria] (ICDHxm), EC 1.1.1.41
   NAD+ + Isocitrate -> NADH + CO2 + 2-Oxoglutarate + H+  (mitochondrial matrix)

7. 2-Oxoglutarate dehydrogenase complex [mitochondria] (AKGDm), EC 2.3.1.61, 1.8.1.4, 1.2.4.2
   NAD+ + CoA + 2-Oxoglutarate -> NADH + CO2 + H+ + Succinyl-CoA  (mitochondrial matrix)

8. Succinate:CoA ligase (GDP-forming) [mitochondria] (SUCOAS1m), EC 6.2.1.4
   CoA + Succinate + GTP <-> Phosphate + GDP + Succinyl-CoA  (mitochondrial matrix)

9. Succinate:CoA ligase (IDP-forming) [mitochondria] (SUCOAS), EC 6.2.1.4
   CoA + Succinate + ITP <-> Phosphate + Succinyl-CoA + IDP  (mitochondrial matrix)

10. acetyl-CoA:oxaloacetate C-acetyltransferase [(pro-S)-carboxymethyl-forming, ADP-phosphorylating] [cytosol] (ACITL), EC 2.3.3.8
   ATP + CoA + Citrate -> ADP + Phosphate + Acetyl-CoA + Oxaloacetate  (cytoplasm)

11. Succinate:CoA ligase (ADP-forming) [mitochondria] (SUCOASm), EC 6.2.1.5
   ATP + CoA + Succinate -> ADP + Phosphate + Succinyl-CoA  (mitochondrial matrix)

12. Succinate:(acceptor) oxidoreductase [mitochondria] (SUCD1m), EC 1.3.5.1
   FAD + Succinate <-> Fumarate + FADH2  (mitochondrial matrix)

13. (S)-malate hydro-lyase (fumarate-forming) [mitochondria] (FUMm), EC 4.2.1.2
   L-Malate <-> H2O + Fumarate  (mitochondrial matrix)

14. (S)-malate hydro-lyase (fumarate-forming) [cytosol] (FUM), EC 4.2.1.2
   L-Malate <-> H2O + Fumarate  (cytoplasm)

15. citrate hydroxymutase [cytosol] (ACONT), EC 4.2.1.3
   Citrate <-> Isocitrate  (cytoplasm)

16. Isocitrate:NADP+ oxidoreductase (decarboxylating) [cytosol] (ICDHy), EC 1.1.1.42
   NADP+ + Isocitrate -> NADPH + CO2 + 2-Oxoglutarate + H+  (cytoplasm)

17. isocitrate hydro-lyase (cis-aconitate-forming) [cytosol] (ACONTb), EC 4.2.1.3
   H2O + Cis-Aconitate <-> Isocitrate  (cytoplasm)

18. citrate hydro-lyase (cis-aconitate-forming) [cytosol] (ACONTa), EC 4.2.1.3
   Citrate <-> H2O + Cis-Aconitate  (cytoplasm)

19. Succinate:ubiquinone oxidoreductase [mitochondrial inner membrane] (r0509), EC 1.3.5.1, 1.3.99.1
   Succinate + Ubiquinone -> Fumarate + Ubiquinol  (mitochondrial matrix)